Starch and sucrose metabolism - Lysobacter antibioticus 76
KEGG pathway lab00500
Organism: Lysobacter antibioticus 76 (Prokaryotes > Bacteria > other Gammaproteobacteria > Lysobacter)
Genes are placed on KEGG's reference pathway by orthology. The organism may not use every step.
Class: Metabolism > Carbohydrate metabolism

[Reactions]
* Starch => Maltodextrin. Starch + n H2O <=> (n+1) Maltodextrin (R11261, EC 3.2.1.68). Catalysed by isoamylase: iam (LA76x_2730).
* D-Glucose 1-phosphate => UDP-glucose. UTP + D-Glucose 1-phosphate <=> Diphosphate + UDP-glucose (R00289, EC 2.7.7.9). Catalysed by UTP--glucose-1-phosphate uridylyltransferase: galU (LA76x_2324).
* D-Glucose 1-phosphate <=> D-Glucose 6-phosphate (R08639, EC 5.4.2.2). Catalysed by phosphomannomutase / phosphoglucomutase: LA76x_4631.
* D-Glucose => D-Glucose 6-phosphate. ATP + D-Glucose <=> ADP + D-Glucose 6-phosphate (R00299, EC 2.7.1.2). Catalysed by glucokinase: glk (LA76x_1757), glk (LA76x_2448), LA76x_4841.
* D-Glucose 6-phosphate <=> D-Fructose 6-phosphate (R00771, EC 5.3.1.9). Catalysed by glucose-6-phosphate isomerase: pgi (LA76x_2066).
* Cellobiose => D-Glucose. Cellobiose + H2O <=> 2 D-Glucose (R00306, EC 3.2.1.21). Catalysed by beta-glucosidase: exoP (LA76x_4814); beta-glucosidase: LA76x_2450.
* Cellulose => Cellodextrin. Cellulose + H2O <=> Cellulose + Cellodextrin (R11307, EC 3.2.1.4). Catalysed by endoglucanase: celA1 (LA76x_0665), LA76x_2681.
* Cellodextrin => Cellobiose + D-Glucose. Cellodextrin + (n-2) H2O <=> (n-2) D-Glucose + Cellobiose (R02887, EC 3.2.1.21). Catalysed by beta-glucosidase: exoP; beta-glucosidase: LA76x_2450.
* Cellodextrin <=> Cellobiose (R11308, EC 3.2.1.4). Catalysed by endoglucanase: celA1, LA76x_2681.
* Maltose => D-Glucose. Maltose + H2O <=> 2 D-Glucose (R00028, EC 3.2.1.20). Catalysed by alpha-glucosidase: LA76x_1665, LA76x_1756, LA76x_4557.
* Sucrose => D-Glucose + D-Fructose. Sucrose + H2O <=> D-Fructose + D-Glucose (R00801, EC 3.2.1.20). Catalysed by alpha-glucosidase: LA76x_1665, LA76x_1756, LA76x_4557.
* D-Fructose => D-Fructose 6-phosphate. ATP + D-Fructose <=> ADP + D-Fructose 6-phosphate (R00760, EC 2.7.1.4). Catalysed by fructokinase: frk1 (LA76x_0379).
* beta-D-Glucoside => D-Glucose. beta-D-Glucoside + H2O <=> D-Glucose + ROH (R03527, EC 3.2.1.21). Catalysed by beta-glucosidase: exoP; beta-glucosidase: LA76x_2450.
